ADP-L-glycero-beta-D-manno-heptose biosynthesis in an organism or community that the file does not name
Subsystem of GCA_000024945.1 (dienerlab/2026_strain_course), a genome-scale metabolic model of an organism or community that the file does not name. It holds 5 reactions and 3 genes.

- Sedoheptulose7-phosphate ⇌ D-Glycero-D-manno-heptose7-phosphate in the cytosol. D-glycero-beta-D-manno-heptose-7-phosphate aldose-ketose-isomerase (EC 5.3.1.28), encoded by CP001820_1_756.
- ATP + D-Glycero-D-manno-heptose7-phosphate → H+ + ADP + D-Glycero-D-manno-heptose1-7-bisphosphate in the cytosol. ATP:D-glycero-beta-D-manno-heptose 7-phosphate 1-phosphotransferase (EC 2.7.1.167), encoded by CP001820_1_757.
- H2O + D-Glycero-D-manno-heptose1-7-bisphosphate → Phosphate + D-Glycero-D-manno-heptose1-phosphate in the cytosol. D-glycero-beta-D-manno-heptose 1,7-bisphosphate 7-phosphohydrolase (EC 3.1.3.82), no gene assigned.
- ATP + D-Glycero-D-manno-heptose1-phosphate ⇌ PPi + ADP-D-glycero-D-manno-heptose in the cytosol. ATP:D-glycero-beta-D-manno-heptose 1-phosphate adenylyltransferase (EC 2.7.7.70), encoded by CP001820_1_757.
- ADP-D-glycero-D-manno-heptose ⇌ ADP-L-glycero-D-manno-heptose in the cytosol. ADP-D-glycero-D-manno-heptose 6-epimerase (EC 5.1.3.20), encoded by CP001820_1_758.

Genes: CP001820_1_758, CP001820_1_757, CP001820_1_756